Ascorbate and aldarate metabolism in Escherichia coli 10 0833
Subsystem of AGORA2 Escherichia coli 10 0833, a genome-scale metabolic model of Escherichia coli 10 0833, version 2.01. It holds 8 reactions and 13 genes.

reaction | equation | compartment | EC | gene rule | PMID
2-Dehydro-3-deoxy-L-arabinonate hydro-lyase | 2-Dehydro-3-deoxy-L-pentonate => 2,5-Dioxopentanoate + H2O | cytosol | 4.2.1.43 | WP_000169624.1 or BD51_RS12215 or BD51_RS12305 or WP_000048190.1 | -
L-ascorbate 6-phosphate lactonase | L-ascorbate-6-phosphate + H2O => 3-keto-L-gulonate-6-phosphate + H+ | cytosol | 3.1.1.- | BD51_RS00225 | -
galactarate dehydratase | D-Galactarate => 5-Dehydro-4-deoxy-D-glucarate + H2O | cytosol | 4.2.1.42 | BD51_RS05970 or (WP_001226597.1 or BD51_RS02345) | -
5-dehydro-4-deoxyglucarate aldolase | 5-Dehydro-4-deoxy-D-glucarate => 2-Hydroxy-3-oxopropanoate + Pyruvate | cytosol | 4.1.2.20 | BD51_RS05980 | -
2-dehydro-3-deoxyglucarate aldolase (EC 4.1.2.20) | 2-Hydroxy-3-oxopropanoate + Pyruvate <=> 2-Dehydro-3-deoxy-D-glucarate | cytosol | 4.1.2.20 | BD51_RS05980 | -
glucarate dehydratase | D-glucarate(2-) => 5-Dehydro-4-deoxy-D-glucarate + H2O | cytosol | 4.2.1.40 | BD51_RS07685 or WP_000250627.1 or WP_000098255.1 | -
D-glucarate hydro-lyase | D-glucarate(2-) => 2-Dehydro-3-deoxy-D-glucarate + H2O | cytosol | 4.2.1.40 | WP_000098255.1 or WP_000250627.1 or BD51_RS07685 | -
L-Gulono-1,4-lactone lactonohydrolase | L-gulono-1,4-lactone + H2O <=> L-gulonate + H+ | cytosol | - | WP_000635546.1 | -

Genes: WP_000169624.1, BD51_RS12215, BD51_RS12305, WP_000048190.1, BD51_RS05980, BD51_RS00225, BD51_RS05970, WP_001226597.1, BD51_RS02345, BD51_RS07685, WP_000250627.1, WP_000098255.1, WP_000635546.1